KBase model GCF_001702175.1: Inorganic Ion Transport and Metabolism
Organism: Secundilactobacillus paracollinoides
8 reactions and 19 genes.
The model file names no subsystems; reactions are grouped by the subsystem or pathway that their identifiers have in BiGG, VMH, KEGG or MetaCyc, so a group may be only a fragment of its pathway.

1. nitrite transport in via proton symport, reversible (rxn05625_c0)
   H+ [extracellular space] + Nitrite [extracellular space] ⇌ H+ [cytosol] + Nitrite [cytosol]
   Genes: AYR62_RS00690

2. Cadmium-translocating P-type ATPase (rxn05516_c0), EC 3.6.3.3, 3.6.3.46, 3.A.3.-.-
   H2O [cytosol] + ATP [cytosol] + Cd2+ [cytosol] → ADP [cytosol] + Phosphate [cytosol] + H+ [cytosol] + Cd2+ [extracellular space]
   Genes: AYR62_RS04280 and AYR62_RS16240 and AYR62_RS12845 and AYR62_RS01495

3. iron (II) transport via ABC system (rxn05555_c0)
   H2O [cytosol] + ATP [cytosol] + Fe2+ [extracellular space] → ADP [cytosol] + Phosphate [cytosol] + H+ [cytosol] + Fe2+ [cytosol]
   Genes: AYR62_RS00825

4. phosphate-transporting ATPase (rxn05145_c0), EC 3.6.3.27, 3.A.1.7.-, 7.3.2.1
   H2O [cytosol] + ATP [cytosol] + Phosphate [extracellular space] ⇌ ADP [cytosol] + 2 Phosphate [cytosol] + H+ [cytosol]
   Genes: AYR62_RS03320 and AYR62_RS10705 and AYR62_RS10700 and AYR62_RS10710 and AYR62_RS03325 and AYR62_RS10715 and AYR62_RS03330 and AYR62_RS03335 and AYR62_RS03340

5. zinc transport via ABC system (rxn05150_c0), EC 3.A.1.15.-, 7.2.2.s
   H2O [cytosol] + ATP [cytosol] + Zn2+ [extracellular space] → ADP [cytosol] + Phosphate [cytosol] + Zn2+ [cytosol] + H+ [cytosol]
   Genes: AYR62_RS02270 and AYR62_RS12105 and AYR62_RS11525 and AYR62_RS02275

6. ATP phosphohydrolase (ferric-ion-transporting) (rxn05195_c0), EC 3.6.3.30, 7.2.2.e
   H2O [cytosol] + ATP [cytosol] + fe3 [extracellular space] → ADP [cytosol] + Phosphate [cytosol] + H+ [cytosol] + fe3 [cytosol]

7. Mercury (Hg+2) ABC transporter (rxn10343_c0)
   H2O [cytosol] + ATP [cytosol] + Hg2+ [cytosol] → ADP [cytosol] + Phosphate [cytosol] + H+ [cytosol] + Hg2+ [extracellular space]
   Genes: AYR62_RS04280 and AYR62_RS16240 and AYR62_RS12845 and AYR62_RS01495

8. Hydrogen sulfide oxidation (rxn08688_c0)
   Sulfate + H+ → 2 O2 + H2S  (cytosol)

Genes: AYR62_RS00690, AYR62_RS04280, AYR62_RS16240, AYR62_RS12845, AYR62_RS01495, AYR62_RS00825, AYR62_RS03320, AYR62_RS10705, AYR62_RS10700, AYR62_RS10710, AYR62_RS03325, AYR62_RS10715, AYR62_RS03330, AYR62_RS03335, AYR62_RS03340, AYR62_RS02270, AYR62_RS12105, AYR62_RS11525, AYR62_RS02275